# Nucleotide metabolism - Streptomyces flavofungini
KEGG pathway sfp01232
Organism: Streptomyces flavofungini (Prokaryotes > Bacteria > Actinomycetota > Streptomyces)
The steps and any description are KEGG's general ones. This genome's genes are matched to them by orthology.
Class: Pathway map

Deoxyribonucleotide biosynthesis, ADP/GDP/CDP/UDP => dATP/dGTP/dCTP/dUTP (module M00053, complete in this genome)
1. ADP => dADP. dADP + Thioredoxin disulfide + H2O <=> Thioredoxin + ADP (R02017, EC 1.17.4.1). Catalysed by ribonucleoside-diphosphate reductase alpha chain: QUY26_09415, QUY26_12475; ribonucleoside-diphosphate reductase beta chain: QUY26_12480.
2. dADP <=> dATP. ATP + dADP <=> ADP + dATP (R01137, EC 2.7.4.6). Catalysed by nucleoside-diphosphate kinase: ndk (QUY26_26330).
3. New starting compound: GDP => dGDP. dGDP + Thioredoxin disulfide + H2O <=> GDP + Thioredoxin (R02019, EC 1.17.4.1). Catalysed by ribonucleoside-diphosphate reductase alpha chain: QUY26_09415, QUY26_12475; ribonucleoside-diphosphate reductase beta chain: QUY26_12480.
4. dGDP <=> dGTP. ATP + dGDP <=> ADP + dGTP (R01857, EC 2.7.4.6). Catalysed by nucleoside-diphosphate kinase: ndk.
5. New starting compound: CDP => dCDP. dCDP + Thioredoxin disulfide + H2O <=> Thioredoxin + CDP (R02024, EC 1.17.4.1). Catalysed by ribonucleoside-diphosphate reductase alpha chain: QUY26_09415, QUY26_12475; ribonucleoside-diphosphate reductase beta chain: QUY26_12480.
6. dCDP <=> dCTP. ATP + dCDP <=> ADP + dCTP (R02326, EC 2.7.4.6). Catalysed by nucleoside-diphosphate kinase: ndk.
7. New starting compound: UDP <=> dUDP. dUDP + Thioredoxin disulfide + H2O <=> Thioredoxin + UDP (R02018, EC 1.17.4.1). Catalysed by ribonucleoside-diphosphate reductase alpha chain: QUY26_09415, QUY26_12475; ribonucleoside-diphosphate reductase beta chain: QUY26_12480.
8. dUDP <=> dUTP. ATP + dUDP <=> ADP + dUTP (R02331, EC 2.7.4.6). Catalysed by nucleoside-diphosphate kinase: ndk.

Pyrimidine deoxyribonucleotide biosynthesis, UDP => dTTP (module M00938, complete in this genome)
1. UDP <=> dUDP. Reaction R02018 (QUY26_09415, QUY26_12475, QUY26_12480), as in step 7 of module M00053.
2. dUDP <=> dUTP. Reaction R02331 (ndk), as in step 8 of module M00053.
3. dUTP => dUMP. dUTP + H2O <=> dUMP + Diphosphate (R02100, EC 3.6.1.23). Catalysed by dUTP diphosphatase: dut (QUY26_09105).
4. dUMP => dTMP. dUMP + 5,10-Methylenetetrahydrofolate <=> Dihydrofolate + dTMP (R02101, EC 2.1.1.45). Catalysed by thymidylate synthase: QUY26_00865.
5. dTMP => dTDP. ATP + dTMP <=> ADP + dTDP (R02094, EC 2.7.4.9). Catalysed by dTMP kinase: tmk (QUY26_17510).
6. dTDP <=> dTTP. ATP + dTDP <=> ADP + dTTP (R02093, EC 2.7.4.6). Catalysed by nucleoside-diphosphate kinase: ndk.

Guanine ribonucleotide biosynthesis, IMP => GDP,GTP (module M00050, complete in this genome)
1. IMP => Xanthosine 5'-phosphate. IMP + NAD+ + H2O <=> Xanthosine 5'-phosphate + NADH + H+ (R01130, EC 1.1.1.205). Catalysed by IMP dehydrogenase: QUY26_15125, guaB (QUY26_15130).
2. Xanthosine 5'-phosphate => GMP. ATP + Xanthosine 5'-phosphate + Ammonia <=> AMP + Diphosphate + GMP (R01230, EC 6.3.5.2). Catalysed by GMP synthase (glutamine-hydrolysing): guaA (QUY26_15045). Alternatively: ATP + Xanthosine 5'-phosphate + L-Glutamine + H2O <=> AMP + Diphosphate + GMP + L-Glutamate (R01231, EC 6.3.5.2). Catalysed by GMP synthase (glutamine-hydrolysing): guaA.
3. GMP <=> GDP. ATP + GMP <=> ADP + GDP (R00332, EC 2.7.4.8). Catalysed by guanylate kinase: gmk (QUY26_33730).
4. GDP <=> GTP. ATP + GDP <=> ADP + GTP (R00330, EC 2.7.4.6). Catalysed by nucleoside-diphosphate kinase: ndk.

Pyrimidine ribonucleotide biosynthesis, UMP => UDP/UTP,CDP/CTP (module M00052, complete in this genome)
1. UMP <=> UDP. ATP + UMP <=> ADP + UDP (R00158, EC 2.7.4.22). Catalysed by uridylate kinase: pyrH (QUY26_10270).
2. UDP <=> UTP. ATP + UDP <=> ADP + UTP (R00156, EC 2.7.4.6). Catalysed by nucleoside-diphosphate kinase: ndk.
3. UTP => CTP. ATP + UTP + Ammonia <=> ADP + Orthophosphate + CTP (R00571, EC 6.3.4.2). Catalysed by CTP synthase: QUY26_31630. Alternatively: ATP + UTP + L-Glutamine + H2O <=> ADP + Orthophosphate + CTP + L-Glutamate (R00573, EC 6.3.4.2). Catalysed by CTP synthase: QUY26_31630.
4. CTP <=> CDP. ATP + CDP <=> ADP + CTP (R00570, EC 2.7.4.6). Catalysed by nucleoside-diphosphate kinase: ndk.

Adenine ribonucleotide degradation, AMP => Urate (module M00958, complete in this genome)
1. AMP => IMP. Reaction R00181. No gene is listed for this step.
2. IMP => Inosine. IMP + H2O <=> Inosine + Orthophosphate (R01126, EC 3.1.3.5). Catalysed by 5'-nucleotidase: QUY26_21290; 5'-nucleotidase: QUY26_25080.
3. From the substrate of step 1: AMP => Adenosine. AMP + H2O <=> Adenosine + Orthophosphate (R00183, EC 3.1.3.5). Catalysed by 5'-nucleotidase: QUY26_21290; 5'-nucleotidase: QUY26_25080.
4. Adenosine => Inosine. Adenosine + H2O <=> Inosine + Ammonia (R01560, EC 3.5.4.4). Catalysed by adenosine deaminase: QUY26_14245, QUY26_15560; purine-nucleoside/S-methyl-5'-thioadenosine phosphorylase / adenosine deaminase: pgeF (QUY26_29735).
5. Inosine <=> Hypoxanthine. Inosine + Orthophosphate <=> Hypoxanthine + alpha-D-Ribose 1-phosphate (R01863, EC 2.4.2.1). Catalysed by purine-nucleoside phosphorylase: QUY26_14125; purine-nucleoside/S-methyl-5'-thioadenosine phosphorylase / adenosine deaminase: pgeF.
6. Hypoxanthine => Xanthine. Hypoxanthine + NAD+ + H2O <=> Xanthine + NADH + H+ (R01768, EC 1.17.1.4). Catalysed by xanthine dehydrogenase YagR molybdenum-binding subunit: QUY26_02015; xanthine dehydrogenase YagS FAD-binding subunit: QUY26_02020; xanthine dehydrogenase YagT iron-sulfur-binding subunit: QUY26_02025.
7. Xanthine => Urate. Xanthine + NAD+ + H2O <=> Urate + NADH + H+ (R02103, EC 1.17.1.4). Catalysed by xanthine dehydrogenase YagR molybdenum-binding subunit: QUY26_02015; xanthine dehydrogenase YagS FAD-binding subunit: QUY26_02020; xanthine dehydrogenase YagT iron-sulfur-binding subunit: QUY26_02025.

Adenine ribonucleotide biosynthesis, IMP => ADP,ATP (module M00049, complete in this genome)
1. IMP => N6-(1,2-Dicarboxyethyl)-AMP. GTP + IMP + L-Aspartate <=> GDP + Orthophosphate + N6-(1,2-Dicarboxyethyl)-AMP (R01135, EC 6.3.4.4). Catalysed by adenylosuccinate synthase: QUY26_18170.
2. N6-(1,2-Dicarboxyethyl)-AMP => AMP. N6-(1,2-Dicarboxyethyl)-AMP <=> Fumarate + AMP (R01083, EC 4.3.2.2). Catalysed by adenylosuccinate lyase: purB (QUY26_35010).
3. AMP <=> ADP. ATP + AMP <=> 2 ADP (R00127, EC 2.7.4.3). Catalysed by adenylate kinase: QUY26_15355.
4. ADP <=> ATP. ATP + NDP <=> ADP + Nucleoside triphosphate (R00331, EC 2.7.4.6). Catalysed by nucleoside-diphosphate kinase: ndk.

Guanine ribonucleotide degradation, GMP => Urate (module M00959, complete in this genome)
1. GMP => Guanosine. GMP + H2O <=> Guanosine + Orthophosphate (R01227, EC 3.1.3.5). Catalysed by 5'-nucleotidase: QUY26_21290; 5'-nucleotidase: QUY26_25080.
2. Guanosine <=> Guanine. Guanosine + Orthophosphate <=> Guanine + alpha-D-Ribose 1-phosphate (R02147, EC 2.4.2.1). Catalysed by purine-nucleoside phosphorylase: QUY26_14125; purine-nucleoside/S-methyl-5'-thioadenosine phosphorylase / adenosine deaminase: pgeF.
3. Guanine => Xanthine. Guanine + H2O <=> Xanthine + Ammonia (R01676, EC 3.5.4.3). Catalysed by guanine deaminase: QUY26_22880.
4. Xanthine => Urate. Reaction R02103 (QUY26_02015, QUY26_02020, QUY26_02025), as in step 7 of module M00958.

Further reactions
Adenine <=> AMP. AMP + Diphosphate <=> Adenine + 5-Phospho-alpha-D-ribose 1-diphosphate (R00190, EC 2.4.2.7). Catalysed by adenine phosphoribosyltransferase: QUY26_33535.
Adenine => Hypoxanthine. Adenine + H2O <=> Hypoxanthine + Ammonia (R01244, EC 3.5.4.2). Catalysed by adenine deaminase: QUY26_26655.
Hypoxanthine => IMP. IMP + Diphosphate <=> Hypoxanthine + 5-Phospho-alpha-D-ribose 1-diphosphate (R01132, EC 2.4.2.8). Catalysed by hypoxanthine phosphoribosyltransferase: hpt (QUY26_16990).
GMP => IMP. IMP + Ammonia + NADP+ <=> GMP + NADPH + H+ (R01134, EC 1.7.1.7). Catalysed by GMP reductase: QUY26_33835.
dGTP => Deoxyguanosine. dGTP + H2O <=> Deoxyguanosine + Triphosphate (R01856, EC 3.1.5.1). Catalysed by dGTPase: QUY26_27075, dgt (QUY26_37910).
dGMP => Deoxyguanosine. dGMP + H2O <=> Deoxyguanosine + Orthophosphate (R01968, EC 3.1.3.5). Catalysed by 5'-nucleotidase: QUY26_21290; 5'-nucleotidase: QUY26_25080.
Deoxyguanosine <=> Guanine. Deoxyguanosine + Orthophosphate <=> Guanine + 2-Deoxy-D-ribose 1-phosphate (R01969, EC 2.4.2.1). Catalysed by purine-nucleoside phosphorylase: QUY26_14125.
Guanine => GMP. GMP + Diphosphate <=> Guanine + 5-Phospho-alpha-D-ribose 1-diphosphate (R01229, EC 2.4.2.8). Catalysed by hypoxanthine phosphoribosyltransferase: hpt.
dGMP <=> dGDP. ATP + dGMP <=> ADP + dGDP (R02090, EC 2.7.4.8). Catalysed by guanylate kinase: gmk.
Cytosine => Uracil. Cytosine + H2O <=> Uracil + Ammonia (R00974, EC 3.5.4.1). Catalysed by cytosine/creatinine deaminase: QUY26_15605.
Uracil => UMP. UMP + Diphosphate <=> Uracil + 5-Phospho-alpha-D-ribose 1-diphosphate (R00966, EC 2.4.2.9). Catalysed by uracil phosphoribosyltransferase: upp (QUY26_20545); pyrimidine operon attenuation protein / uracil phosphoribosyltransferase: pyrR (QUY26_33685).
UMP => Uridine. UMP + H2O <=> Uridine + Orthophosphate (R00963, EC 3.1.3.5). Catalysed by 5'-nucleotidase: QUY26_21290; 5'-nucleotidase: QUY26_25080.
Uridine => Uracil. Uridine + H2O <=> Uracil + D-Ribose (R01080, EC 3.2.2.3). Catalysed by inosine/uridine nucleosidase: QUY26_37925.
Uridine <=> Uracil. Uridine + Orthophosphate <=> Uracil + alpha-D-Ribose 1-phosphate (R01876, EC 2.4.2.3). Catalysed by uridine phosphorylase: QUY26_32430.
CMP => Cytidine. CMP + H2O <=> Cytidine + Orthophosphate (R00511, EC 3.1.3.5). Catalysed by 5'-nucleotidase: QUY26_21290; 5'-nucleotidase: QUY26_25080.
CMP <=> CDP. ATP + CMP <=> ADP + CDP (R00512, EC 2.7.4.25). Catalysed by CMP/dCMP kinase: cmk (QUY26_31715).
Cytidine => Uridine. Cytidine + H2O <=> Uridine + Ammonia (R01878, EC 3.5.4.5). Catalysed by cytidine deaminase: QUY26_14280.
dUMP => dUDP. ATP + dUMP <=> ADP + dUDP (R02098, EC 2.7.4.9). Catalysed by dTMP kinase: tmk.
dUMP => Deoxyuridine. dUMP + H2O <=> Deoxyuridine + Orthophosphate (R02102, EC 3.1.3.5). Catalysed by 5'-nucleotidase: QUY26_21290; 5'-nucleotidase: QUY26_25080.
Deoxyuridine => dUMP. ATP + Deoxyuridine <=> ADP + dUMP (R02099, EC 2.7.1.21). Catalysed by thymidine kinase: QUY26_09185.
dCMP => Deoxycytidine. dCMP + H2O <=> Deoxycytidine + Orthophosphate (R01664, EC 3.1.3.5). Catalysed by 5'-nucleotidase: QUY26_21290; 5'-nucleotidase: QUY26_25080.
dCMP <=> dCDP. ATP + dCMP <=> ADP + dCDP (R01665, EC 2.7.4.25). Catalysed by CMP/dCMP kinase: cmk.
Deoxycytidine => Deoxyuridine. Deoxycytidine + H2O <=> Deoxyuridine + Ammonia (R02485, EC 3.5.4.5). Catalysed by cytidine deaminase: QUY26_14280.
dCTP => dUTP. dCTP + H2O <=> dUTP + Ammonia (R02325, EC 3.5.4.13). Catalysed by dCTP deaminase: dcd (QUY26_18445).
dTMP => Thymidine. dTMP + H2O <=> Thymidine + Orthophosphate (R01569, EC 3.1.3.5). Catalysed by 5'-nucleotidase: QUY26_21290; 5'-nucleotidase: QUY26_25080.
Thymidine => dTMP. ATP + Thymidine <=> ADP + dTMP (R01567, EC 2.7.1.21). Catalysed by thymidine kinase: QUY26_09185.
Thymidine <=> Thymine. Thymidine + Orthophosphate <=> Thymine + 2-Deoxy-D-ribose 1-phosphate (R01570, EC 2.4.2.4). Catalysed by thymidine phosphorylase: QUY26_14275.
dTTP => dTMP. dTTP + H2O <=> dTMP + Diphosphate (R11323, EC 3.6.1.-). Catalysed by nucleoside triphosphate pyrophosphatase: QUY26_14090.
Inosine => Hypoxanthine. Inosine + H2O <=> Hypoxanthine + D-Ribose (R01770, EC 3.2.2.2). Catalysed by inosine/uridine nucleosidase: QUY26_37925.
Adenosine <=> AMP. ATP + Adenosine <=> ADP + AMP (R00185, EC 2.7.1.20). Catalysed by adenosine kinase: QUY26_11370, QUY26_29325.
Adenosine <=> Adenine. Adenosine + Orthophosphate <=> Adenine + alpha-D-Ribose 1-phosphate (R01561, EC 2.4.2.1). Catalysed by purine-nucleoside phosphorylase: QUY26_14125; purine-nucleoside/S-methyl-5'-thioadenosine phosphorylase / adenosine deaminase: pgeF.
Xanthine => Xanthosine 5'-phosphate. Xanthosine 5'-phosphate + Diphosphate <=> Xanthine + 5-Phospho-alpha-D-ribose 1-diphosphate (R02142, EC 2.4.2.8). Catalysed by hypoxanthine phosphoribosyltransferase: hpt.
Xanthosine 5'-phosphate => Xanthosine. Xanthosine 5'-phosphate + H2O <=> Xanthosine + Orthophosphate (R02719, EC 3.1.3.5). Catalysed by 5'-nucleotidase: QUY26_21290; 5'-nucleotidase: QUY26_25080.
Xanthosine <=> Xanthine. Xanthosine + Orthophosphate <=> Xanthine + alpha-D-Ribose 1-phosphate (R02297, EC 2.4.2.1). Catalysed by purine-nucleoside phosphorylase: QUY26_14125.
UTP => UMP. UTP + H2O <=> UMP + Diphosphate (R00662, EC 3.6.1.-). Catalysed by nucleoside triphosphate pyrophosphatase: QUY26_14090.
CTP => CMP. CTP + H2O <=> CMP + Diphosphate (R00515, EC 3.6.1.-). Catalysed by nucleoside triphosphate pyrophosphatase: QUY26_14090.
XTP => Xanthosine 5'-phosphate. XTP + H2O <=> Xanthosine 5'-phosphate + Diphosphate (R02720, EC 3.6.1.66). Catalysed by XTP/dITP diphosphohydrolase: rdgB (QUY26_24855).
dIDP <=> dITP. ATP + dIDP <=> ADP + dITP (R03530, EC 2.7.4.6). Catalysed by nucleoside-diphosphate kinase: ndk.
dITP => 2'-Deoxyinosine 5'-phosphate. dITP + H2O <=> 2'-Deoxyinosine 5'-phosphate + Diphosphate (R03531, EC 3.6.1.66). Catalysed by XTP/dITP diphosphohydrolase: rdgB.
2'-Deoxyinosine 5'-phosphate => Deoxyinosine. 2'-Deoxyinosine 5'-phosphate + H2O <=> Deoxyinosine + Orthophosphate (R12958, EC 3.1.3.5). Catalysed by 5'-nucleotidase: QUY26_21290; 5'-nucleotidase: QUY26_25080.
Deoxyinosine <=> Hypoxanthine. Deoxyinosine + Orthophosphate <=> Hypoxanthine + 2-Deoxy-D-ribose 1-phosphate (R02748, EC 2.4.2.1). Catalysed by purine-nucleoside phosphorylase: QUY26_14125.
IDP <=> ITP. ATP + IDP <=> ADP + ITP (R00722, EC 2.7.4.6). Catalysed by nucleoside-diphosphate kinase: ndk.
dAMP <=> dADP. ATP + dAMP <=> ADP + dADP (R01547, EC 2.7.4.3). Catalysed by adenylate kinase: QUY26_15355.
dAMP => Deoxyadenosine. dAMP + H2O <=> Deoxyadenosine + Orthophosphate (R02088, EC 3.1.3.5). Catalysed by 5'-nucleotidase: QUY26_21290; 5'-nucleotidase: QUY26_25080.
Deoxyadenosine => Deoxyinosine. Deoxyadenosine + H2O <=> Deoxyinosine + Ammonia (R02556, EC 3.5.4.4). Catalysed by adenosine deaminase: QUY26_14245, QUY26_15560.
Deoxyadenosine <=> Adenine. Deoxyadenosine + Orthophosphate <=> Adenine + 2-Deoxy-D-ribose 1-phosphate (R02557, EC 2.4.2.1). Catalysed by purine-nucleoside phosphorylase: QUY26_14125.

Modules complete in this genome
Adenine ribonucleotide biosynthesis, IMP => ADP,ATP (M00049)
Guanine ribonucleotide biosynthesis, IMP => GDP,GTP (M00050)
Pyrimidine ribonucleotide biosynthesis, UMP => UDP/UTP,CDP/CTP (M00052)
Deoxyribonucleotide biosynthesis, ADP/GDP/CDP/UDP => dATP/dGTP/dCTP/dUTP (M00053)
Pyrimidine deoxyribonucleotide biosynthesis, UDP => dTTP (M00938)
Guanine ribonucleotide degradation, GMP => Urate (M00959)
Adenine ribonucleotide degradation, AMP => Urate (M00958)
